Biotin metabolism in Escherichia coli K-12
Subsystem of Escherichia_coli_K12_SEED_model (yw595/SEED), a genome-scale metabolic model of Escherichia coli K-12. It holds 4 reactions and 4 genes.
The model file names no subsystems; reactions are grouped by the subsystem or pathway that their identifiers have in BiGG, VMH, KEGG or MetaCyc, so a group may be only a fragment of its pathway.

- L-Alanine + H+ + Pimeloyl-CoA -> CoA + CO2 + 8-Amino-7-oxononanoate in the cytosol. 6-Carboxyhexanoyl-CoA:L-alanine C-carboxyhexanoyltransferase (EC 2.3.1.47), encoded by bioF [b0776].
- S-Adenosyl-L-methionine + 8-Amino-7-oxononanoate <-> 7-8-Diaminononanoate + S-Adenosyl-4-methylthio-2-oxobutanoate in the cytosol. S-Adenosyl-L-methionine:8-amino-7-oxononanoate aminotransferase (EC 2.6.1.62), encoded by bioA [b0774].
- ATP + CO2 + 7-8-Diaminononanoate -> ADP + Phosphate + 3 H+ + Dethiobiotin in the cytosol. 7,8-Diaminononanoate:carbon-dioxide cyclo-ligase (EC 6.3.3.3), encoded by bioD [b0778].
- NADPH + H+ + d-biotin d-sulfoxide <-> H2O + NADP + BIOT in the cytosol. Biotin sulfoxide reductase, encoded by bisC [b3551].

Genes: bioA, bioF, bisC, bioD